# Vancomycin resistance - Staphylococcus aureus subsp. aureus TW20 (MRSA)
KEGG pathway suw01502
Organism: Staphylococcus aureus subsp. aureus TW20 (MRSA) (Prokaryotes > Bacteria > Bacilli > Staphylococcus)
Derived from the reference map by orthology, which does not show that the pathway is active here.
Class: Human Diseases > Drug resistance: antimicrobial

Genes
SATW20_22220: D-alanine--D-alanine ligase [K01921; EC 6.3.2.4]
dal (SATW20_13980): putative alanine racemase [K01775; EC 5.1.1.1]
alr (SATW20_22100): alanine racemase [K01775; EC 5.1.1.1]
SATW20_22210: putativeUDP-N-acetylmuramoylalanyl-D-glutamyl-2,6-diaminopimelate--D-alanyl-D-alanyl ligase [K01929; EC 6.3.2.10]
mraY (SATW20_11760): phospho-N-acetylmuramoyl-pentapeptide-transferase [K01000; EC 2.7.8.13]
murG (SATW20_14190): putativeUDP-N-acetylglucosamine-N-acetylmuramyl-(pentapeptide)pyrophosphoryl-undecaprenol N-acetylglucosamine transferase [K02563; EC 2.4.1.227]
